One subsystem of Lactobacillus plantarum strain C410L1 (Tjmoutinho/Lactobacillus), a genome-scale metabolic model of Lactiplantibacillus plantarum: 10 reactions and 11 genes.
The model file names no subsystems; reactions are grouped by the subsystem or pathway that their identifiers have in BiGG, VMH, KEGG or MetaCyc, so a group may be only a fragment of its pathway.

1. sn-Glycero-3-phosphocholine glycerophosphohydrolase, EC 3.1.4.2, 3.1.4.46
   H2O + Glycerophosphocholine -> H+ + Glycerol-3-phosphate + Choline  (cytosol)
   Genes: 1590_._310_._peg_._1162 or 1590_._310_._peg_._1405 or 1590_._310_._peg_._288

2. sn-Glycerol-3-phosphate:oxygen 2-oxidoreductase, EC 1.1.3.21
   O2 + Glycerol-3-phosphate -> H2O2 + Glycerone-phosphate  (cytosol)
   Genes: 1590_._310_._peg_._2148

3. sn-Glycerol-3-phosphate:NADP+ 2-oxidoreductase, EC 1.1.1.94
   NADP + Glycerol-3-phosphate <-> NADPH + H+ + Glycerone-phosphate  (cytosol)
   Genes: 1590_._310_._peg_._1906 or 1590_._310_._peg_._1906

4. sn-Glycerol-3-phosphate:NAD+ 2-oxidoreductase, EC 1.1.1.8, 1.1.1.94
   NAD + Glycerol-3-phosphate <-> NADH + H+ + Glycerone-phosphate  (cytosol)
   Genes: 1590_._310_._peg_._1906 or 1590_._310_._peg_._1906

5. Acyl-CoA:glycerone-phosphate O-acyltransferase, EC 2.3.1.42
   Glycerone-phosphate + Acyl-CoA <-> CoA + Acylglycerone phosphate  (cytosol)
   Genes: 1590_._310_._peg_._324

6. sn-Glycero-3-phosphoethanolamine glycerophosphohydrolase, EC 3.1.4.2, 3.1.4.46
   H2O + Glycerophosphoethanolamine <-> H+ + Glycerol-3-phosphate + Aminoethanol  (cytosol)
   Genes: 1590_._310_._peg_._1162 or 1590_._310_._peg_._1405 or 1590_._310_._peg_._288

7. CTP:sn-glycerol-3-phosphate cytidylyltransferase, EC 2.7.7.39
   CTP + Glycerol-3-phosphate <-> PPi + CDPglycerol  (cytosol)
   Genes: 1590_._310_._peg_._1467 or 1590_._310_._peg_._2243

8. ethanolamine ammonia-lyase (acetaldehyde-forming), EC 4.3.1.7
   Aminoethanol <-> NH3 + Acetaldehyde  (cytosol)
   Genes: 1590_._310_._peg_._2762

9. ATP:choline phosphotransferase, EC 2.7.1.32
   ATP + Choline <-> ADP + H+ + Phosphocholine  (cytosol)
   Genes: 1590_._310_._peg_._1021

10. CTP:ethanolamine-phosphate cytidylyltransferase, EC 2.7.7.14
   CTP + Phosphoethanolamine <-> PPi + CDPethanolamine  (cytosol)
   Genes: 1590_._310_._peg_._1202

Subsystem: Glycerophospholipid metabolism